Two-component system - Xanthomonas citri subsp. citri UI6
KEGG pathway xcj02020
Organism: Xanthomonas citri subsp. citri UI6 (Prokaryotes > Bacteria > other Gammaproteobacteria > Xanthomonas)
Derived from the reference map by orthology, which does not show that the pathway is active here.
Class: Environmental Information Processing > Signal transduction

Two-component signal transduction systems enable bacteria to sense, respond, and adapt to changes in their environment or in their intracellular state. Each two-component system consists of a sensor protein-histidine kinase (HK) and a response regulator (RR). In the prototypical two-component pathway, the sensor HK phosphorylates its own conserved His residue in response to a signal(s) in the environment. Subsequently, the phosphoryl group of HK is transferred onto a specific Asp residue on the RR. The activated RR can then effect changes in cellular physiology, often by regulating gene expression. Two-component pathways thus often enable cells to sense and respond to stimuli by inducing changes in transcription.

## Interactions and regulation (reference wiring, genes placed by orthology)
  Orthophosphate is linked to J158_01165 [phoR] (relation type not given).
  J158_01165 [phoR] activates J158_01166 [phoB] by phosphorylation.
  J158_01166 [phoB] induces expression of J158_02928 [ALP].
  Magnesium cation is linked to J158_04155 [phoQ] (relation type not given).
  J158_04155 [phoQ] activates J158_04156 [phoP] by phosphorylation.
  J158_04156 [phoP] induces expression of J158_04504 [phoN].
  Polymyxin B is linked to J158_04155 [phoQ] (relation type not given).
  J158_03024 [creC] activates J158_03025 [creB] by phosphorylation.
  J158_00442 [baeS] activates J158_00441 [baeR] by phosphorylation.
  J158_00441 [baeR] represses expression of J158_04003 [mdtA], J158_04004 [mdtB], J158_04005 [mdtC], J158_00443 [smeA], J158_00444 [smeB] and J158_00445 [smeC].
  Potassium cation activates J158_00880 [kdpD].
  J158_00880 [kdpD] activates J158_00881 [kdpE] by phosphorylation.
  J158_00881 [kdpE] induces expression of J158_00877 [kdpA], J158_00878 [kdpB] and J158_00879 [kdpC].
  J158_04125 [desK] activates J158_04124 [desR] by phosphorylation.
  J158_03646 [tctE] activates J158_03647 [tctD] by phosphorylation.
  J158_01572 [glnD] activates J158_00320 [glnB]/J158_04084 [glnB].
  J158_00320 [glnB]/J158_04084 [glnB] activates J158_00322 [glnL].
  J158_00322 [glnL] activates J158_00323 [glnG] by phosphorylation.
  J158_00323 [glnG] induces expression of J158_00319 [glnA]/J158_02644 [glnA]/J158_02646 [glnA].
  Nitrogen is linked to J158_00322 [glnL] (relation type not given).
  J158_03402 [pilS] activates the complex of J158_03403 [pilR] + J158_02115 [rpoN]/J158_03136 [rpoN] by phosphorylation.
  The complex of J158_03403 [pilR] + J158_02115 [rpoN]/J158_03136 [rpoN] induces expression of J158_03408 [pilA]/J158_03409 [pilA]/J158_03959 [pilA].
  The complex of J158_03261 [pilJ] + J158_03260 [chpA] + J158_03262 [pilI] activates J158_03264 [pilG] and J158_01285 [pilH]/J158_03263 [pilH] by phosphorylation.
  The complex of J158_02048 [cheA]/J158_02076 [cheA]/J158_03035 [cheA] + J158_00731 [mcp] group (J158_00731 [mcp], J158_01807 [mcp], J158_01888 [mcp], J158_02035 [mcp], J158_02036 [mcp], J158_02037 [mcp], J158_02038 [mcp], J158_02039 [mcp], J158_02040 [mcp], J158_02041 [mcp], J158_02042 [mcp], J158_02044 [mcp], J158_02045 [mcp], J158_02047 [mcp], J158_02142 [mcp], J158_02317 [mcp], J158_02614 [mcp], J158_03036 [mcp], J158_03292 [mcp], J158_03377 [mcp], J158_03612 [mcp], J158_03924 [mcp]) + J158_02051 [cheW]/J158_02613 [cheW]/J158_03037 [cheW] activates J158_02049 [cheY]/J158_02078 [cheY]/J158_03440 [cheY], J158_01419 [cheB] group (J158_01419 [cheB], J158_02032 [cheB], J158_03040 [cheB], J158_03886 [cheBR]) and J158_02133 [cheV] by phosphorylation.
  J158_01419 [cheB] group inhibits J158_00731 [mcp] group by demethylation.
  J158_02034 [cheR]/J158_03039 [cheR]/J158_03886 [cheBR] activates J158_00731 [mcp] group by methylation.
  J158_03260 [chpA] activates J158_03259 [chpB] by phosphorylation.
  J158_03259 [chpB] inhibits J158_03261 [pilJ] by demethylation.
  J158_00739 [algZ] activates J158_00740 [algR] by phosphorylation.
  cis-11-Methyl-2-dodecenoic acid/12-Methyltetradecanoic acid is linked to J158_02022 [rpfC] (relation type not given).
  J158_02022 [rpfC] activates J158_02021 [rpfG] by phosphorylation.
  J158_02022 [rpfC] dissociates from J158_02023 [rpfF].
  J158_02021 [rpfG] acts indirectly on J158_02115 [rpoN]/J158_03136 [rpoN].
  J158_01942 [regB] activates J158_01941 [regA] by phosphorylation.
  J158_01941 [regA] induces expression of J158_01826 [CYC], J158_02623 [UQCRFS1], J158_02622 [CYTB], J158_02621 [CYC1], J158_02499 [cydA]/J158_03147 [cydA]/J158_03891 [cydA], J158_02500 [cydB]/J158_03146 [cydB]/J158_03892 [cydB] and J158_02501 [cydX].
  J158_02135 [flgM] inhibits J158_02079 [fliA].

## Genes
  J158_01165: phosphate regulon sensor kinase PhoR [K07636; EC 2.7.13.3]
  J158_01166: phosphate regulon transcriptional regulatory protein PhoB [K07657]
  J158_02928: Alkaline phosphatase [K01077; EC 3.1.3.1]
  J158_04297: Phosphodiesterase/alkaline phosphatase D [K01113; EC 3.1.3.1]
  J158_04299: Phosphodiesterase/alkaline phosphatase D [K01113; EC 3.1.3.1]
  J158_01724: phosphate ABC transporter substrate-binding protein, PhoT family [K02040]
  J158_01725: phosphate ABC transporter substrate-binding protein, PhoT family [K02040]
  J158_04155: Signal transduction histidine kinase [K07637; EC 2.7.13.3]
  J158_04156: Response regulators consisting of a CheY-like receiver domain and a winged-helix DNA-binding domain [K07660]
  J158_04504: Membrane-associated phospholipid phosphatase [K09474; EC 3.1.3.2]
  J158_01461: periplasmic serine protease, Do/DeqQ family [K04771; EC 3.4.21.107]
  J158_03024: Signal transduction histidine kinase [K07641; EC 2.7.13.3]
  J158_03025: Response regulators consisting of a CheY-like receiver domain and a winged-helix DNA-binding domain [K07663]
  J158_00442: Signal transduction histidine kinase [K07642; EC 2.7.13.3]
  J158_00441: Response regulators consisting of a CheY-like receiver domain and a winged-helix DNA-binding domain [K07664]
  J158_04003: RND family efflux transporter, MFP subunit [K07799]
  J158_04004: Cation/multidrug efflux pump [K07788]
  J158_04005: Cation/multidrug efflux pump [K07789]
  J158_00443: RND family efflux transporter, MFP subunit [K18321]
  J158_00444: The (Largely Gram-negative Bacterial) Hydrophobe/Amphiphile Efflux-1 (HAE1) Family [K18322]
  J158_00445: efflux transporter, outer membrane factor (OMF) lipoprotein, NodT family [K18323]
  J158_02121: Flagellin [K02406]
  J158_02079: RNA polymerase, sigma 28 subunit, SigD/FliA/WhiG [K02405]
  J158_02054: Flagellar motor component [K02556]
  J158_03854: flagellar motor stator protein MotA [K02556]
  J158_00880: Osmosensitive K+ channel histidine kinase [K07646; EC 2.7.13.3]
  J158_00881: Response regulators consisting of a CheY-like receiver domain and a winged-helix DNA-binding domain [K07667]
  J158_00877: K+-transporting ATPase, KdpA [K01546]
  J158_00878: K+-transporting ATPase, B subunit [K01547; EC 7.2.2.6]
  J158_00879: K+-transporting ATPase, C subunit [K01548]
  J158_03646: Signal transduction histidine kinase [K07649; EC 2.7.13.3]
  J158_03647: Response regulators consisting of a CheY-like receiver domain and a winged-helix DNA-binding domain [K07774]
  J158_04034: Uncharacterized protein required for cytochrome oxidase assembly [K02259; EC 1.17.99.9]
  J158_00111: chromosomal replication initiator protein DnaA [K02313]
  J158_01511: hypothetical protein [K14205; EC 2.3.2.3]
  J158_04014: D-Ala-D-Ala dipeptidase vanX, Metallo peptidase, MEROPS family M15D [K08641; EC 3.4.13.22]
  J158_01371: D-Ala-D-Ala carboxypeptidase, Metallo peptidase, MEROPS family M15B [K07260; EC 3.4.17.14]
  J158_03782: TonB-dependent siderophore receptor [K19611]
  J158_00739: putative signal transduction protein with a C-terminal ATPase domain [K08082; EC 2.7.13.3]
  J158_00740: two component transcriptional regulator, LytTR family [K08083]
  J158_04183: ABC-type Na+ transport system, ATPase component [K09697; EC 7.2.2.4]
  J158_04182: ABC-type Na+ efflux pump, permease component [K09696]
  J158_02259: Response regulator containing a CheY-like receiver domain and an HTH DNA-binding domain [K07689]
  J158_01886: carbon storage regulator, CsrA [K03563]
  J158_03223: Beta-lactamase class C-like penicillin binding protein [K01467; EC 3.5.2.6]
  J158_04125: Signal transduction histidine kinase [K07778; EC 2.7.13.3]
  J158_04124: Response regulator containing a CheY-like receiver domain and an HTH DNA-binding domain [K07693]
  J158_01567: putative secreted protein [K27078]
  J158_01570: putative secreted protein [K27078]
  J158_01565: P pilus assembly protein, chaperone PapD [K07346]
  J158_01569: P pilus assembly protein, chaperone PapD [K07346]
  J158_01568: P pilus assembly protein, porin PapC [K07347]
  J158_01572: UTP--GlnB (protein PII) uridylyltransferase, GlnD [K00990; EC 2.7.7.59]
  J158_00320: nitrogen regulatory protein P-II family [K04751]
  J158_04084: nitrogen regulatory protein P-II family [K04751]
  J158_00322: Signal transduction histidine kinase, nitrogen specific [K07708; EC 2.7.13.3]
  J158_00323: nitrogen regulation protein NR(I) [K07712]
  J158_00319: L-glutamine synthetase [K01915; EC 6.3.1.2]
  J158_02644: L-glutamine synthetase [K01915; EC 6.3.1.2]
  J158_02646: glutamate--putrescine ligase [K01915; EC 6.3.1.2]
  J158_00328: 3-ketoacyl-CoA thiolase [K00626; EC 2.3.1.9]
  J158_01489: acetyl-CoA acetyltransferase [K00626; EC 2.3.1.9]
  J158_03634: Na+/H+-dicarboxylate symporters [K11103]
  J158_03402: Signal transduction histidine kinase [K02668; EC 2.7.13.3]
  J158_03403: Response regulator containing CheY-like receiver, AAA-type ATPase, and DNA-binding domains [K02667]
  J158_02115: RNA polymerase, sigma 54 subunit, RpoN/SigL [K03092]
  J158_03136: RNA polymerase, sigma 54 subunit, RpoN/SigL [K03092]
  J158_03408: prepilin-type N-terminal cleavage/methylation domain [K02650]
  J158_03409: prepilin-type N-terminal cleavage/methylation domain [K02650]
  J158_03959: Tfp pilus assembly protein, major pilin PilA [K02650]
  J158_02034: Methylase of chemotaxis methyl-accepting protein [K00575; EC 2.1.1.80]
  J158_03039: Methylase of chemotaxis methyl-accepting protein [K00575; EC 2.1.1.80]
  J158_03886: Methylase of chemotaxis methyl-accepting protein [K13924; EC 2.1.1.80, 3.1.1.61]
  J158_00731: methyl-accepting chemotaxis sensory transducer with Cache sensor [K03406]
  J158_01807: Methyl-accepting chemotaxis protein [K03406]
  J158_01888: methyl-accepting chemotaxis sensory transducer with Pas/Pac sensor [K03406]
  J158_02035: Methyl-accepting chemotaxis protein [K03406]
  J158_02036: Methyl-accepting chemotaxis protein [K03406]
  J158_02037: Methyl-accepting chemotaxis protein [K03406]
  J158_02038: Methyl-accepting chemotaxis protein [K03406]
  J158_02039: Methyl-accepting chemotaxis protein [K03406]
  J158_02040: Methyl-accepting chemotaxis protein [K03406]
  J158_02041: Methyl-accepting chemotaxis protein [K03406]
  J158_02042: hypothetical protein [K03406]
  J158_02044: methyl-accepting chemotaxis sensory transducer with Cache sensor [K03406]
  J158_02045: Methyl-accepting chemotaxis protein [K03406]
  J158_02047: Methyl-accepting chemotaxis protein [K03406]
  J158_02142: Methyl-accepting chemotaxis protein [K03406]
  J158_02317: HAMP domain protein [K03406]
  J158_02614: Methyl-accepting chemotaxis protein [K03406]
  J158_03036: Methyl-accepting chemotaxis protein [K03406]
  J158_03292: Methyl-accepting chemotaxis protein [K03406]
  J158_03377: Methyl-accepting chemotaxis protein [K03406]
  J158_03612: Methyl-accepting chemotaxis protein [K03406]
  J158_03924: Methyl-accepting chemotaxis protein [K03406]
  J158_02051: Chemotaxis signal transduction protein [K03408]
  J158_02613: Chemotaxis signal transduction protein [K03408]
  J158_03037: Chemotaxis signal transduction protein [K03408]
  J158_02048: Chemotaxis protein histidine kinase [K03407; EC 2.7.13.3]
  J158_02076: Chemotaxis protein histidine kinase [K03407; EC 2.7.13.3]
  J158_03035: Chemotaxis protein histidine kinase [K03407; EC 2.7.13.3]
  J158_02049: Response regulators consisting of a CheY-like receiver domain and a winged-helix DNA-binding domain [K03413]
  J158_02078: Response regulator containing CheY-like receiver, AAA-type ATPase, and DNA-binding domains [K03413]
  J158_03440: Response regulator containing CheY-like receiver, AAA-type ATPase, and DNA-binding domains [K03413]
  J158_01419: Chemotaxis response regulator containing a CheY-like receiver domain and a methylesterase domain [K03412; EC 3.1.1.61, 3.5.1.44]
  J158_02032: Chemotaxis response regulator containing a CheY-like receiver domain and a methylesterase domain [K03412; EC 3.1.1.61, 3.5.1.44]
  J158_03040: Chemotaxis response regulator containing a CheY-like receiver domain and a methylesterase domain [K03412; EC 3.1.1.61, 3.5.1.44]
  J158_02133: Chemotaxis signal transduction protein [K03415]
  J158_03261: Methyl-accepting chemotaxis protein [K02660]
  J158_03262: Chemotaxis signal transduction protein [K02659]
  J158_03260: Chemotaxis protein histidine kinase [K06596]
  J158_03264: Response regulators consisting of a CheY-like receiver domain and a winged-helix DNA-binding domain [K02657]
  J158_01285: Response regulators consisting of a CheY-like receiver domain and a winged-helix DNA-binding domain [K02658]
  J158_03263: Response regulators consisting of a CheY-like receiver domain and a winged-helix DNA-binding domain [K02658]
  J158_03259: Chemotaxis response regulator containing a CheY-like receiver domain and a methylesterase domain [K06597]
  J158_03258: Chemotaxis signal transduction protein [K06598]
  J158_01811: Response regulator containing CheY-like receiver, AAA-type ATPase, and DNA-binding domains [K13589]
  J158_00277: tripartite ATP-independent periplasmic transporter solute receptor, DctP family [K11688]
  J158_00278: TRAP-type C4-dicarboxylate transport system, small permease component [K11689]
  J158_00279: TRAP transporter, DctM subunit [K11690]
  J158_02113: transcriptional regulator [K10941]
  J158_02022: Signal transduction histidine kinase [K10715; EC 2.7.13.3]
  J158_02021: Response regulator containing a CheY-like receiver domain and an HD-GYP domain [K13815]
  J158_00603: cAMP-binding proteins - catabolite gene activator and regulatory subunit of cAMP-dependent protein kinase [K10914]
  J158_02023: Enoyl-CoA hydratase/carnithine racemase [K13816]
  J158_01942: Signal transduction histidine kinase [K15011; EC 2.7.13.3]
  J158_01941: Response regulator consisting of a CheY-like receiver domain and a Fis-type HTH domain [K15012]
  J158_02623: ubiquinol-cytochrome c reductase, iron-sulfur subunit [K00411; EC 7.1.1.8]
  J158_02622: Cytochrome b subunit of the bc complex [K00412]
  J158_02621: Cytochrome c1 [K00413]
  J158_01826: Cytochrome c2 [K08738]
  J158_02499: cytochrome bd-I ubiquinol oxidase subunit 1 apoprotein [K00425; EC 7.1.1.7]
  J158_03147: cytochrome bd-I ubiquinol oxidase subunit 1 apoprotein [K00425; EC 7.1.1.7]
  J158_03891: cytochrome bd-I ubiquinol oxidase subunit 1 apoprotein [K00425; EC 7.1.1.7]
  J158_02500: cytochrome bd-I ubiquinol oxidase subunit 2 apoprotein [K00426; EC 7.1.1.7]
  J158_03146: cytochrome bd-I ubiquinol oxidase subunit 2 apoprotein [K00426; EC 7.1.1.7]
  J158_03892: cytochrome bd-I ubiquinol oxidase subunit 2 apoprotein [K00426; EC 7.1.1.7]
  J158_02501: cyd operon protein YbgT [K00424; EC 7.1.1.7]
  J158_03626: type I secretion outer membrane protein, TolC family [K12340]
  J158_02753: Periplasmic protein involved in polysaccharide export [K01991]
  J158_02239: protein tyrosine phosphatase [K25307; EC 3.1.3.48]
  J158_00154: UDP-N-acetylglucosamine 2-epimerase [K01791; EC 5.1.3.14]
  J158_00139: Endoglucanase [K01179; EC 3.2.1.4]
  J158_00140: Endoglucanase [K01179; EC 3.2.1.4]
  J158_00141: Cellulase family 5 [K01179; EC 3.2.1.4]
  J158_00464: Cellulase (glycosyl hydrolase family 5) [K01179; EC 3.2.1.4]
  J158_00732: Endoglucanase [K01179; EC 3.2.1.4]
  J158_02687: non-processive endocellulase [K01179; EC 3.2.1.4]
  J158_02343: FecR family protein [K07165]
  J158_04262: FecR family protein [K07165]
  J158_02135: anti-sigma-28 factor, FlgM family [K02398]
